Pathway: Metabolic pathways - Leptospira interrogans serovar Linhai (part 5 of 6)
KEGG pathway lis01100
Organism: Leptospira interrogans serovar Linhai (Prokaryotes > Bacteria > Spirochaetota > Leptospira)
Genes are placed on KEGG's reference pathway by orthology. The organism may not use every step.

## Further reactions
* S-Adenosyl-L-homocysteine <=> L-Homocysteine. S-Adenosyl-L-homocysteine + H2O <=> Adenosine + L-Homocysteine (R00192, EC 3.13.2.1). Catalysed by adenosylhomocysteinase: sam1 (LIL_20094).
* 1D-myo-Inositol 3-phosphate <=> myo-Inositol. 1D-myo-Inositol 3-phosphate + H2O <=> myo-Inositol + Orthophosphate (R01187, EC 3.1.3.25). Catalysed by myo-inositol-1(or 4)-monophosphatase: suhB1 (LIL_10031), suhB2 (LIL_10198), cysQ (LIL_11746).
* N4-Acetylaminobutanal <=> 4-Acetamidobutanoate. N4-Acetylaminobutanal + NAD+ + H2O <=> 4-Acetamidobutanoate + NADH + H+ (R05050, EC 1.2.1.3). Catalysed by aldehyde dehydrogenase (NAD+): putA.
* (S)-Malate <=> Pyruvate + CO2. (S)-Malate + NADP+ <=> Pyruvate + CO2 + NADPH + H+ (R00216, EC 1.1.1.40). Catalysed by malate dehydrogenase (oxaloacetate-decarboxylating)(NADP+): sfcA (LIL_10157).
* 1-Acyl-sn-glycerol 3-phosphate <=> Phosphatidate. Phosphatidate + CoA <=> 1-Acyl-sn-glycerol 3-phosphate + Acyl-CoA (R02241, EC 2.3.1.51). Catalysed by 1-acyl-sn-glycerol-3-phosphate acyltransferase: plsC1 (LIL_10077), plsC4 (LIL_12524).
* 2,5-Dioxopentanoate <=> 2-Oxoglutarate. 2,5-Dioxopentanoate + NADP+ + H2O <=> 2-Oxoglutarate + NADPH + H+ (R00264, EC 1.2.1.3). Catalysed by aldehyde dehydrogenase (NAD+): putA.
* (S)-1-Pyrroline-5-carboxylate <=> L-Proline. L-Proline + NAD+ <=> (S)-1-Pyrroline-5-carboxylate + NADH + H+ (R01248, EC 1.5.1.2). Catalysed by pyrroline-5-carboxylate reductase: proC.
* Sedoheptulose 7-phosphate <=> D-glycero-alpha-D-manno-Heptose 7-phosphate (R09769, EC 5.3.1.28). Catalysed by D-sedoheptulose 7-phosphate isomerase: gmhA1, gmhA2.
* Prephenate <=> Phenylpyruvate. Prephenate <=> Phenylpyruvate + H2O + CO2 (R01373, EC 4.2.1.51). Catalysed by chorismate mutase / prephenate dehydratase: pheA.
* Phenylpyruvate <=> L-Phenylalanine. L-Phenylalanine + 2-Oxoglutarate <=> Phenylpyruvate + L-Glutamate (R00694, EC 2.6.1.1, 2.6.1.9). Catalysed by aspartate aminotransferase: LIL_11915; histidinol-phosphate aminotransferase: hisC.
* L-Arogenate <=> L-Phenylalanine. L-Arogenate <=> L-Phenylalanine + H2O + CO2 (R00691, EC 4.2.1.51). Catalysed by chorismate mutase / prephenate dehydratase: pheA.
* D-Glucose 1-phosphate <=> D-Glucose 6-phosphate (R08639, EC 5.4.2.2). Catalysed by phosphoglucomutase: manB2.
* GDP-4-dehydro-6-deoxy-D-mannose <=> GDP-L-fucose. GDP-L-fucose + NADP+ <=> GDP-4-dehydro-6-deoxy-D-mannose + NADPH + H+ (R05692, EC 1.1.1.271). Catalysed by GDP-L-fucose synthase: wcaG6 (LIL_12328).
* Hexadecanoic acid <=> Palmitoyl-CoA. ATP + Hexadecanoic acid + CoA <=> AMP + Palmitoyl-CoA + Diphosphate (R01280, EC 6.2.1.3). Catalysed by long-chain-fatty-acid---CoA ligase: faa1 (LIL_10097), faa2 (LIL_11750), faa3 (LIL_11871), fadD (LIL_20085).
* Ubiquinone + NADH + H+ => Ubiquinol + NAD+. Ubiquinone + NADH + H+ + 4 H+ <=> Ubiquinol + NAD+ + 4 H+ (R11945, EC 7.1.1.2). Catalysed by NADH-quinone oxidoreductase subunit A: nuoA (LIL_12831); NADH-quinone oxidoreductase subunit B: nuoB (LIL_12832); NADH-quinone oxidoreductase subunit C: nuoC (LIL_12833); NADH-quinone oxidoreductase subunit D: nuoD (LIL_12834); NADH-quinone oxidoreductase subunit E: nuoE (LIL_12835); NADH-quinone oxidoreductase subunit F: nuoF (LIL_12836); NADH-quinone oxidoreductase subunit G: nuoG (LIL_10143); NADH-quinone oxidoreductase subunit H: nuoH (LIL_12837); NADH-quinone oxidoreductase subunit I: nuoI (LIL_10144); NADH-quinone oxidoreductase subunit J: nuoJ (LIL_12838); NADH-quinone oxidoreductase subunit K: nuoK (LIL_12839); NADH-quinone oxidoreductase subunit L: nuoL (LIL_12840); NADH-quinone oxidoreductase subunit M: nuoM (LIL_12841); NADH-quinone oxidoreductase subunit N: nuoN (LIL_12842).
* D-Ribose 5-phosphate <=> 5-Phospho-alpha-D-ribose 1-diphosphate. ATP + D-Ribose 5-phosphate <=> AMP + 5-Phospho-alpha-D-ribose 1-diphosphate (R01049, EC 2.7.6.1). Catalysed by ribose-phosphate pyrophosphokinase: prsA (LIL_10431).
* 2-Oxoadipate <=> Glutaryl-CoA. 2-Oxoadipate + CoA + NAD+ <=> Glutaryl-CoA + CO2 + NADH + H+ (R01933, EC 1.2.1.-). Catalysed by dihydrolipoyl dehydrogenase: lpd1, lpd3; 2-oxoglutarate dehydrogenase E2 component (dihydrolipoamide succinyltransferase): aceF1.
* Malonyl-[acyl-carrier protein] + Hexadecanoyl-[acp] <=> 3-Oxostearoyl-[acp]. Hexadecanoyl-[acp] + Malonyl-[acyl-carrier protein] <=> 3-Oxostearoyl-[acp] + Acyl-carrier protein + CO2 (R07762, EC 2.3.1.179). Catalysed by 3-oxoacyl-[acyl-carrier-protein] synthase II: fabB.
* 3-Oxostearoyl-[acp] <=> (3R)-3-Hydroxyoctadecanoyl-[acyl-carrier protein]. 3-Oxostearoyl-[acp] + NADPH + H+ <=> (3R)-3-Hydroxyoctadecanoyl-[acyl-carrier protein] + NADP+ (R07763, EC 1.1.1.100). Catalysed by 3-oxoacyl-[acyl-carrier protein] reductase: LIL_10019, LIL_10712, LIL_11737, LIL_20074, dltE4.
* Octanoic acid <=> [Lipoyl-carrier protein E2]-N6-octanoyl-L-lysine. ATP + Octanoic acid + Lipoyl-carrier protein E2 <=> [Lipoyl-carrier protein E2]-N6-octanoyl-L-lysine + AMP + Diphosphate (R12429, EC 6.3.1.20). Catalysed by lipoate---protein ligase: lplA (LIL_11287).
* CoA <=> Acyl-carrier protein. CoA + Apo-[acyl-carrier protein] <=> Adenosine 3',5'-bisphosphate + Acyl-carrier protein (R01625, EC 2.7.8.7). Catalysed by holo-[acyl-carrier protein] synthase: acpS (LIL_10930).
* Pantetheine 4'-phosphate <=> Dephospho-CoA. Dephospho-CoA + H2O <=> Pantetheine 4'-phosphate + AMP (R03036, EC 3.6.1.9). Catalysed by nucleoside triphosphate diphosphatase: mazG (LIL_13335).
* Acetoacetyl-CoA <=> Acetoacetate. Succinyl-CoA + Acetoacetate <=> Succinate + Acetoacetyl-CoA (R00410, EC 2.8.3.5). Catalysed by 3-oxoacid CoA-transferase subunit A: LIL_11297.
* Acetoacetyl-CoA <=> Acetoacetate. ATP + Acetoacetate + CoA <=> AMP + Diphosphate + Acetoacetyl-CoA (R01357, EC 6.2.1.16). Catalysed by acetoacetyl-CoA synthetase: acs1 (LIL_11104).
* (R)-3-Hydroxybutanoyl-CoA <=> Poly-beta-hydroxybutyrate. n (R)-3-Hydroxybutanoyl-CoA <=> Poly-beta-hydroxybutyrate + n CoA (R04254, EC 2.3.1.304). Catalysed by poly[(R)-3-hydroxyalkanoate] polymerase subunit PhaC: LIL_10551.
* Propanoyl-CoA <=> 2-Methylacetoacetyl-CoA. Propanoyl-CoA + Acetyl-CoA <=> CoA + 2-Methylacetoacetyl-CoA (R00927, EC 2.3.1.16). Catalysed by acetyl-CoA acyltransferase: paaJ2, paaJ5.
* L-Glutamate <=> L-Glutamine. L-Glutamine + H2O <=> L-Glutamate + Ammonia (R00256, EC 3.5.1.2, 6.3.5.5). Catalysed by carbamoyl-phosphate synthase large subunit: carB; carbamoyl-phosphate synthase small subunit: carA; phosphoribosylformylglycinamidine synthase subunit PurQ / glutaminase: purL1.
* 2-Oxoglutaramate <=> 2-Oxoglutarate. 2-Oxoglutaramate + H2O <=> 2-Oxoglutarate + Ammonia (R00269, EC 3.5.1.3). Catalysed by omega-amidase: LIL_10193.
* L-Glutamate <=> D-Glutamate (R00260, EC 5.1.1.3). Catalysed by glutamate racemase: murI (LIL_12593).
* 2-Oxoglutarate <=> L-Glutamate. 2 L-Glutamate + NADP+ <=> L-Glutamine + 2-Oxoglutarate + NADPH + H+ (R00114, EC 1.4.1.13). Catalysed by glutamate synthase (NADPH) large chain: gltB.
* 2-Hydroxy-3-oxopropanoate <=> 2-Dehydro-3-deoxy-D-glucarate. 2-Hydroxy-3-oxopropanoate + Pyruvate <=> 2-Dehydro-3-deoxy-D-glucarate (R03277, EC 4.1.2.20). Catalysed by 2-dehydro-3-deoxyglucarate aldolase: hpcH (LIL_12289).
* (4R)-4-Hydroxy-2-oxoglutarate <=> L-erythro-4-Hydroxyglutamate. L-erythro-4-Hydroxyglutamate + 2-Oxoglutarate <=> (4R)-4-Hydroxy-2-oxoglutarate + L-Glutamate (R05052, EC 2.6.1.1). Catalysed by aspartate aminotransferase: LIL_11915.
* Acetate <=> Acetyl adenylate. ATP + Acetate <=> Diphosphate + Acetyl adenylate (R00316, EC 6.2.1.1). Catalysed by acetyl-CoA synthetase: acs2.
* Acetyl adenylate <=> Acetyl-CoA. Acetyl adenylate + CoA <=> AMP + Acetyl-CoA (R00236, EC 6.2.1.1). Catalysed by acetyl-CoA synthetase: acs2.
* Acetaldehyde <=> Acetate. Acetaldehyde + NAD+ + H2O <=> Acetate + NADH + H+ (R00710, EC 1.2.1.3). Catalysed by aldehyde dehydrogenase (NAD+): putA.
* Acetyl phosphate <=> Acetate. Acetyl phosphate + H2O <=> Acetate + Orthophosphate (R00317, EC 3.6.1.7). Catalysed by acylphosphatase: acyP (LIL_13275).
* Pyruvate <=> Acetyl-CoA. Pyruvate + CoA + NAD+ <=> Acetyl-CoA + CO2 + NADH + H+ (R00209, EC 1.2.1.104). Catalysed by pyruvate dehydrogenase E1 component subunit alpha: acoA (LIL_12020); pyruvate dehydrogenase E1 component subunit beta: acoB (LIL_12021); dihydrolipoyl dehydrogenase: lpd1, lpd3; pyruvate dehydrogenase E2 component (dihydrolipoyllysine-residue acetyltransferase): aceF2 (LIL_12022).
* L-Cysteate <=> 3-Sulfopyruvate. L-Cysteate + 2-Oxoglutarate <=> 3-Sulfopyruvate + L-Glutamate (R02433, EC 2.6.1.1). Catalysed by aspartate aminotransferase: LIL_11915.
* D-Alanine <=> D-Alanyl-D-alanine. ATP + 2 D-Alanine <=> ADP + Orthophosphate + D-Alanyl-D-alanine (R01150, EC 6.3.2.4). Catalysed by D-alanine-D-alanine ligase: LIL_11428, ddlA (LIL_11978).
* Pyruvate <=> Mercaptopyruvate. Mercaptopyruvate + Thioredoxin <=> Hydrogen sulfide + Pyruvate + Thioredoxin disulfide (R03105, EC 2.8.1.2). Catalysed by thiosulfate/3-mercaptopyruvate sulfurtransferase: sseA2 (LIL_12515).
* 3-Sulfinylpyruvate <=> 3-Sulfino-L-alanine. 3-Sulfino-L-alanine + 2-Oxoglutarate <=> 3-Sulfinylpyruvate + L-Glutamate (R02619, EC 2.6.1.1). Catalysed by aspartate aminotransferase: LIL_11915.
* L-Cysteine + [Enzyme]-cysteine <=> [Enzyme]-S-sulfanylcysteine. [Enzyme]-cysteine + L-Cysteine <=> [Enzyme]-S-sulfanylcysteine + L-Alanine (R07460, EC 2.8.1.7). Catalysed by cysteine desulfurase: nifS (LIL_11788).
* Mercaptopyruvate <=> L-Cysteine. L-Cysteine + 2-Oxoglutarate <=> Mercaptopyruvate + Glutamate (R00896, EC 2.6.1.1). Catalysed by aspartate aminotransferase: LIL_11915.
* Phosphoenolpyruvate <=> Pyruvate. Nucleoside triphosphate + Pyruvate <=> NDP + Phosphoenolpyruvate (R02320, EC 2.7.1.40). Catalysed by pyruvate kinase: pykF, pyk2.
* Oxaloacetate <=> L-Aspartate. L-Aspartate + H2O + Oxygen <=> Oxaloacetate + Ammonia + Hydrogen peroxide (R00357, EC 1.4.3.16). Catalysed by L-aspartate oxidase: nadB.
* 2-Oxoglutarate <=> Succinyl-CoA. 2-Oxoglutarate + CoA + NAD+ <=> Succinyl-CoA + CO2 + NADH + H+ (R08549, EC 1.2.1.105). Catalysed by 2-oxoglutarate dehydrogenase E1 component: sucA; dihydrolipoyl dehydrogenase: lpd1, lpd3; 2-oxoglutarate dehydrogenase E2 component (dihydrolipoamide succinyltransferase): aceF1.
* D-Glutamate <=> D-Glutamine. D-Glutamine + H2O <=> D-Glutamate + Ammonia (R01579, EC 3.5.1.2). Catalysed by phosphoribosylformylglycinamidine synthase subunit PurQ / glutaminase: purL1.
* 5'-Methylthioadenosine <=> 5'-S-Methyl-5'-thioinosine. 5'-Methylthioadenosine + H2O <=> 5'-S-Methyl-5'-thioinosine + Ammonia (R09660, EC 3.5.4.31). Catalysed by 5-methylthioadenosine/S-adenosylhomocysteine deaminase: ssnA (LIL_10268).
* 4-Hydroxybutanoic acid <=> 4-Hydroxybutyryl-CoA. 4-Hydroxybutanoic acid + Acetyl-CoA <=> 4-Hydroxybutyryl-CoA + Acetate (R05336, EC 2.8.3.-). Catalysed by 4-hydroxybutyrate CoA-transferase: ach1 (LIL_20209).
* 2-Methylpropanoyl-CoA <=> 2-Methylprop-2-enoyl-CoA. 2-Methylpropanoyl-CoA + Acceptor <=> 2-Methylprop-2-enoyl-CoA + Reduced acceptor (R02661, EC 1.3.8.7). Catalysed by acyl-CoA dehydrogenase: caiA3, caiA4, caiA5, caiA7.
* (S)-3-Hydroxyisobutyrate <=> (S)-Methylmalonate semialdehyde. (S)-3-Hydroxyisobutyrate + NAD+ <=> (S)-Methylmalonate semialdehyde + NADH + H+ (R05066, EC 1.1.1.31). Catalysed by 3-hydroxyisobutyrate dehydrogenase: mmsB (LIL_11983).
* (S)-Methylmalonate semialdehyde <=> Methylmalonate. (S)-Methylmalonate semialdehyde + NAD+ + H2O <=> Methylmalonate + NADH + H+ (R03869, EC 1.2.1.3). Catalysed by aldehyde dehydrogenase (NAD+): putA.
* 2-Phenylacetamide <=> Phenylacetic acid. 2-Phenylacetamide + H2O <=> Phenylacetic acid + Ammonia (R02540, EC 3.5.1.4). Catalysed by amidase: gatA1 (LIL_11230).
* Itaconate <=> Itaconyl-CoA. ATP + Itaconate + CoA <=> ADP + Orthophosphate + Itaconyl-CoA (R02404, EC 6.2.1.5). Catalysed by succinyl-CoA synthetase alpha subunit: sucD; succinyl-CoA synthetase beta subunit: sucC.
* Glycerone phosphate <=> Methylglyoxal. Glycerone phosphate <=> Methylglyoxal + Orthophosphate (R01016, EC 4.2.3.3). Catalysed by methylglyoxal synthase: mgsA (LIL_12823).
* GTP <=> GMP. GTP + H2O <=> GMP + Diphosphate (R00426, EC 3.6.1.9). Catalysed by nucleoside triphosphate diphosphatase: mazG.
* GTP <=> Guanosine 3'-diphosphate 5'-triphosphate. ATP + GTP <=> AMP + Guanosine 3'-diphosphate 5'-triphosphate (R00429, EC 2.7.6.5). Catalysed by GTP diphosphokinase / guanosine-3',5'-bis(diphosphate) 3'-diphosphatase: spoT (LIL_12619).
* Guanosine 3'-diphosphate 5'-triphosphate <=> Guanosine 3',5'-bis(diphosphate). Guanosine 3'-diphosphate 5'-triphosphate + H2O <=> Guanosine 3',5'-bis(diphosphate) + Orthophosphate (R03409, EC 3.6.1.11, 3.6.1.40). Catalysed by exopolyphosphatase / guanosine-5'-triphosphate,3'-diphosphate pyrophosphatase: ppx (LIL_11383).
* Guanosine 3',5'-bis(diphosphate) <=> GDP. Guanosine 3',5'-bis(diphosphate) + H2O <=> GDP + Diphosphate (R00336, EC 3.1.7.2). Catalysed by GTP diphosphokinase / guanosine-3',5'-bis(diphosphate) 3'-diphosphatase: spoT.
* GDP <=> GTP. GTP + Pyruvate <=> GDP + Phosphoenolpyruvate (R00430, EC 2.7.1.40). Catalysed by pyruvate kinase: pykF, pyk2.
* GTP <=> 3',5'-Cyclic GMP. GTP <=> 3',5'-Cyclic GMP + Diphosphate (R00434, EC 4.6.1.1). Catalysed by adenylate cyclase: cyaA1 (LIL_10025), cyaA2 (LIL_10245), LIL_10946, cyaA3 (LIL_11016), cyaA4 (LIL_11115), cyaA6 (LIL_11323), cyaA7 (LIL_11468), cyaA8 (LIL_11558), cyaA9 (LIL_12535), cyaA11 (LIL_12730), cyaA12 (LIL_12756), cyaA13 (LIL_13115), cyaA14 (LIL_13182), LIL_13298, cyaA17 (LIL_20086), cyaA18 (LIL_20105).
* Guanine <=> GMP. GMP + Diphosphate <=> Guanine + 5-Phospho-alpha-D-ribose 1-diphosphate (R01229, EC 2.4.2.8). Catalysed by hypoxanthine phosphoribosyltransferase: hpt (LIL_13542).
* Xanthine <=> Xanthosine 5'-phosphate. Xanthosine 5'-phosphate + Diphosphate <=> Xanthine + 5-Phospho-alpha-D-ribose 1-diphosphate (R02142, EC 2.4.2.8). Catalysed by hypoxanthine phosphoribosyltransferase: hpt.
* Xanthosine 5'-phosphate <=> Xanthosine. Xanthosine 5'-phosphate + H2O <=> Xanthosine + Orthophosphate (R02719, EC 3.1.3.5). Catalysed by 5'/3'-nucleotidase: surE.
* Xanthosine <=> Xanthine. Xanthosine + Orthophosphate <=> Xanthine + alpha-D-Ribose 1-phosphate (R02297, EC 2.4.2.1). Catalysed by purine/pyrimidine-nucleoside phosphorylase: LIL_12770.
* dGTP <=> dGMP. dGTP + H2O <=> dGMP + Diphosphate (R01855, EC 3.6.1.-). Catalysed by XTP/dITP diphosphohydrolase: LIL_10555.
* dGTP <=> Deoxyguanosine. dGTP + H2O <=> Deoxyguanosine + Triphosphate (R01856, EC 3.1.5.1). Catalysed by dGTPase: dgt (LIL_11785).
* Deoxyguanosine <=> dGMP. dGMP + H2O <=> Deoxyguanosine + Orthophosphate (R01968, EC 3.1.3.5). Catalysed by 5'/3'-nucleotidase: surE.
* Folinic acid <=> 5,10-Methenyltetrahydrofolate. ATP + Folinic acid + H+ <=> ADP + Orthophosphate + 5,10-Methenyltetrahydrofolate (R02301, EC 6.3.3.2). Catalysed by 5-formyltetrahydrofolate cyclo-ligase: LIL_11166.
* Tetrahydrofolate <=> 10-Formyltetrahydrofolate. L-Methionyl-tRNA + 10-Formyltetrahydrofolate <=> Tetrahydrofolate + N-Formylmethionyl-tRNA (R03940, EC 2.1.2.9). Catalysed by methionyl-tRNA formyltransferase: fmt1 (LIL_11672), fmt2 (LIL_12296).
* Tetrahydrofolate <=> 5,10-Methenyltetrahydrofolate. 5'-Phosphoribosylglycinamide + 5,10-Methenyltetrahydrofolate + H2O <=> 5'-Phosphoribosyl-N-formylglycinamide + Tetrahydrofolate (R04326, EC 2.1.2.2). Catalysed by phosphoribosylglycinamide formyltransferase 1: purN.
* L-Methionine <=> Methanethiol. O-Acetyl-L-homoserine + Methanethiol <=> L-Methionine + Acetate (R00651, EC 2.5.1.49). Catalysed by O-acetylhomoserine (thiol)-lyase: met17 (LIL_11975).
* Thiosulfate <=> Sulfite. Thiosulfate + Cyanide ion <=> Sulfite + Thiocyanate (R01931, EC 2.8.1.1). Catalysed by thiosulfate/3-mercaptopyruvate sulfurtransferase: sseA2.
* Adenylyl sulfate <=> P1,P4-Bis(5'-adenosyl)tetraphosphate. Adenylyl sulfate + ATP <=> Sulfate + P1,P4-Bis(5'-adenosyl)tetraphosphate (R01618, EC 2.7.7.53). Catalysed by ATP adenylyltransferase: hit2 (LIL_11993).
* Adenosine <=> Adenine. Adenosine + Orthophosphate <=> Adenine + alpha-D-Ribose 1-phosphate (R01561, EC 2.4.2.1). Catalysed by purine-nucleoside/S-methyl-5'-thioadenosine phosphorylase / adenosine deaminase: LIL_11894; purine/pyrimidine-nucleoside phosphorylase: LIL_12770.
* AMP <=> Adenine. AMP + Diphosphate <=> Adenine + 5-Phospho-alpha-D-ribose 1-diphosphate (R00190, EC 2.4.2.7). Catalysed by adenine phosphoribosyltransferase: apt (LIL_20153).
* P1,P4-Bis(5'-adenosyl)tetraphosphate <=> ADP. ADP + ATP <=> Orthophosphate + P1,P4-Bis(5'-adenosyl)tetraphosphate (R00126, EC 2.7.7.53). Catalysed by ATP adenylyltransferase: hit2.
* ATP <=> AMP. ATP + H2O <=> AMP + Diphosphate (R00087, EC 3.6.1.9). Catalysed by nucleoside triphosphate diphosphatase: mazG.
* ATP <=> 3',5'-Cyclic AMP. ATP <=> 3',5'-Cyclic AMP + Diphosphate (R00089, EC 4.6.1.1). Catalysed by adenylate cyclase: cyaA1, cyaA2, LIL_10946, cyaA3, cyaA4, cyaA6, cyaA7, cyaA8, cyaA9, cyaA11, cyaA12, cyaA13, cyaA14, LIL_13298, cyaA17, cyaA18.
* dATP <=> dADP. dATP + Pyruvate <=> dADP + Phosphoenolpyruvate (R01138, EC 2.7.1.40). Catalysed by pyruvate kinase: pykF, pyk2.
* dADP <=> dAMP. ATP + dAMP <=> ADP + dADP (R01547, EC 2.7.4.3). Catalysed by adenylate kinase: adk.
* dAMP <=> Deoxyadenosine. dAMP + H2O <=> Deoxyadenosine + Orthophosphate (R02088, EC 3.1.3.5). Catalysed by 5'/3'-nucleotidase: surE.
* Cob(I)yrinate a,c diamide <=> Adenosyl cobyrinate a,c diamide. Cob(I)yrinate a,c diamide + ATP <=> Adenosyl cobyrinate a,c diamide + Triphosphate (R05220, EC 2.5.1.17). Catalysed by cob(I)alamin adenosyltransferase: LIL_11654; cob(I)alamin adenosyltransferase: cobA.
* 1-(5'-Phosphoribosyl)-5-amino-4-imidazolecarboxamide <=> 5-Amino-4-imidazolecarboxyamide. 1-(5'-Phosphoribosyl)-5-amino-4-imidazolecarboxamide + Diphosphate <=> 5-Amino-4-imidazolecarboxyamide + 5-Phospho-alpha-D-ribose 1-diphosphate (R04378, EC 2.4.2.7). Catalysed by adenine phosphoribosyltransferase: apt.
* IMP <=> Hypoxanthine. IMP + Diphosphate <=> Hypoxanthine + 5-Phospho-alpha-D-ribose 1-diphosphate (R01132, EC 2.4.2.8). Catalysed by hypoxanthine phosphoribosyltransferase: hpt.
* Dimethylallyl diphosphate <=> tRNA containing 6-isopentenyladenosine. Dimethylallyl diphosphate + tRNA adenine <=> Diphosphate + tRNA containing 6-isopentenyladenosine (R01122, EC 2.5.1.75). Catalysed by tRNA dimethylallyltransferase: miaA (LIL_12374).
* 3-Methyl-2-oxobutanoic acid <=> L-Valine. L-Valine + Pyruvate <=> 3-Methyl-2-oxobutanoic acid + L-Alanine (R01215, EC 2.6.1.66). Catalysed by valine--pyruvate aminotransferase: avtA (LIL_10150); alanine-synthesizing transaminase: LIL_12594, LIL_13438.
* D-Fructose 1-phosphate <=> Glycerone phosphate. D-Fructose 1-phosphate <=> Glycerone phosphate + D-Glyceraldehyde (R02568, EC 4.1.2.13). Catalysed by fructose-bisphosphate aldolase, class I: fbaB.
* alpha-D-Glucose <=> beta-D-Glucose (R01602, EC 5.1.3.3). Catalysed by aldose 1-epimerase: LIL_11918.
* beta-D-Glucose <=> beta-D-Glucose 6-phosphate. ATP + beta-D-Glucose <=> ADP + beta-D-Glucose 6-phosphate (R01600, EC 2.7.1.2). Catalysed by glucokinase: nagC.
* CTP <=> CMP. CTP + H2O <=> CMP + Diphosphate (R00515, EC 3.6.1.9, 3.6.1.-). Catalysed by nucleoside triphosphate diphosphatase: mazG; nucleoside triphosphate pyrophosphatase: maf (LIL_10016).
* CMP <=> Cytidine. CMP + H2O <=> Cytidine + Orthophosphate (R00511, EC 3.1.3.5). Catalysed by 5'/3'-nucleotidase: surE.
* Cytidine <=> Cytosine. Cytidine + Orthophosphate <=> Cytosine + alpha-D-Ribose 1-phosphate (R02296, EC 2.4.2.2). Catalysed by purine/pyrimidine-nucleoside phosphorylase: LIL_12770.
* CDP <=> CMP. ATP + CMP <=> ADP + CDP (R00512, EC 2.7.4.25). Catalysed by CMP/dCMP kinase: cmk (LIL_11176).
* dCTP <=> dUTP. dCTP + H2O <=> dUTP + Ammonia (R02325, EC 3.5.4.13). Catalysed by dCTP deaminase: dcd (LIL_10067).
* dUDP <=> dUMP. ATP + dUMP <=> ADP + dUDP (R02098, EC 2.7.4.9). Catalysed by dTMP kinase: tmk.
* L-Lysine <=> (3S)-3,6-Diaminohexanoate (R00461, EC 5.4.3.2). Catalysed by lysine 2,3-aminomutase: kamA (LIL_11427), kamA1 (LIL_20244), kamA2 (LIL_20285).
* L-Serine <=> 5,10-Methylenetetrahydromethanopterin. L-Serine + 5,6,7,8-Tetrahydromethanopterin <=> 5,10-Methylenetetrahydromethanopterin + Glycine + H2O (R09099, EC 2.1.2.1). Catalysed by glycine hydroxymethyltransferase: glyA.
* Chitobiose <=> N-Acetyl-D-glucosamine. Chitobiose + H2O <=> 2 N-Acetyl-D-glucosamine (R00022, EC 3.2.1.52). Catalysed by beta-N-acetylhexosaminidase: bglX (LIL_11535).
* Uroporphyrinogen I <=> Coproporphyrinogen I. Uroporphyrinogen I <=> Coproporphyrinogen I + 4 CO2 (R04972, EC 4.1.1.37). Catalysed by uroporphyrinogen decarboxylase: hemE.
* Heme <=> Heme O. Heme + H2O + trans,trans-Farnesyl diphosphate <=> Heme O + Diphosphate (R07411, EC 2.5.1.141). Catalysed by heme o synthase: cyoE (LIL_10205).
* Heme O <=> Heme A. Heme O + H2O + 2 Acceptor <=> Heme A + 2 Reduced acceptor (R07412, EC 1.17.99.9). Catalysed by heme a synthase: ctaA (LIL_10206).
* Heme <=> Biliverdin. Heme + 6 Reduced ferredoxin + 3 Oxygen + 6 H+ <=> Biliverdin + Fe2+ + CO + 6 Oxidized ferredoxin + 3 H2O (R11579, EC 1.14.15.20). Catalysed by heme oxygenase (biliverdin-producing, ferredoxin): LIL_20159.
* Hydroxyproline <=> L-1-Pyrroline-3-hydroxy-5-carboxylate. Hydroxyproline + NAD+ <=> L-1-Pyrroline-3-hydroxy-5-carboxylate + NADH + H+ (R03291, EC 1.5.1.2). Catalysed by pyrroline-5-carboxylate reductase: proC.
* Hydroxyproline <=> L-1-Pyrroline-3-hydroxy-5-carboxylate. Hydroxyproline + NADP+ <=> L-1-Pyrroline-3-hydroxy-5-carboxylate + NADPH + H+ (R03293, EC 1.5.1.2). Catalysed by pyrroline-5-carboxylate reductase: proC.
* alpha-D-Ribose 1-phosphate <=> D-Ribose 5-phosphate (R01057, EC 5.4.2.2). Catalysed by phosphoglucomutase: manB2.
* UMP <=> UTP. UTP + H2O <=> UMP + Diphosphate (R00662, EC 3.6.1.9, 3.6.1.-). Catalysed by nucleoside triphosphate diphosphatase: mazG; nucleoside triphosphate pyrophosphatase: maf.
* UMP <=> Uridine. UMP + H2O <=> Uridine + Orthophosphate (R00963, EC 3.1.3.5). Catalysed by 5'/3'-nucleotidase: surE.
* Thiamin diphosphate <=> Thiamin monophosphate. Thiamin diphosphate + H2O <=> Thiamin monophosphate + Orthophosphate (R00615, EC 3.6.1.-). Catalysed by ribosome biogenesis GTPase / thiamine phosphate phosphatase: LIL_10122, LIL_13290.
* Thiamin diphosphate <=> Thiamin triphosphate. Thiamin diphosphate + ADP <=> Thiamin triphosphate + AMP (R11319, EC 2.7.4.3). Catalysed by adenylate kinase: adk.
* Inositol 1-phosphate <=> myo-Inositol. Inositol 1-phosphate + H2O <=> myo-Inositol + Orthophosphate (R01185, EC 3.1.3.25). Catalysed by myo-inositol-1(or 4)-monophosphatase: suhB1, suhB2, cysQ.
* 2-Polyprenyl-6-methoxy-1,4-benzoquinone <=> 2-Polyprenyl-3-methyl-6-methoxy-1,4-benzoquinone. 2-Polyprenyl-6-methoxy-1,4-benzoquinone + S-Adenosyl-L-methionine <=> 2-Polyprenyl-3-methyl-6-methoxy-1,4-benzoquinone + S-Adenosyl-L-homocysteine (R08774). Catalysed by demethylmenaquinone methyltransferase / 2-methoxy-6-polyprenyl-1,4-benzoquinol methylase: ubiE3.
* meso-2,6-Diaminoheptanedioate <=> UDP-N-acetylmuramoyl-L-alanyl-gamma-D-glutamyl-meso-2,6-diaminopimelate. ATP + UDP-N-acetylmuramoyl-L-alanyl-D-glutamate + meso-2,6-Diaminoheptanedioate <=> ADP + Orthophosphate + UDP-N-acetylmuramoyl-L-alanyl-gamma-D-glutamyl-meso-2,6-diaminopimelate (R02788, EC 6.3.2.13). Catalysed by UDP-N-acetylmuramoyl-L-alanyl-D-glutamate--2,6-diaminopimelate ligase: murE (LIL_11990).
* UDP-N-acetylmuramoyl-L-alanyl-gamma-D-glutamyl-meso-2,6-diaminopimelate <=> UDP-N-acetylmuramoyl-L-alanyl-D-glutamyl-6-carboxy-L-lysyl-D-alanyl-D-alanine. ATP + UDP-N-acetylmuramoyl-L-alanyl-gamma-D-glutamyl-meso-2,6-diaminopimelate + D-Alanyl-D-alanine <=> ADP + Orthophosphate + UDP-N-acetylmuramoyl-L-alanyl-D-glutamyl-6-carboxy-L-lysyl-D-alanyl-D-alanine (R04617, EC 6.3.2.10). Catalysed by UDP-N-acetylmuramoyl-tripeptide--D-alanyl-D-alanine ligase: murF (LIL_12418).
* UDP-N-acetylmuramoyl-L-alanyl-D-glutamyl-6-carboxy-L-lysyl-D-alanyl-D-alanine <=> Undecaprenyl-diphospho-N-acetylmuramoyl-L-alanyl-D-glutamyl-meso-2,6-diaminopimeloyl-D-alanyl-D-alanine. UDP-N-acetylmuramoyl-L-alanyl-D-glutamyl-6-carboxy-L-lysyl-D-alanyl-D-alanine + di-trans,poly-cis-Undecaprenyl phosphate <=> UMP + Undecaprenyl-diphospho-N-acetylmuramoyl-L-alanyl-D-glutamyl-meso-2,6-diaminopimeloyl-D-alanyl-D-alanine (R05630, EC 2.7.8.13). Catalysed by phospho-N-acetylmuramoyl-pentapeptide-transferase: mraY (LIL_11989).
* Undecaprenyl-diphospho-N-acetylmuramoyl-L-alanyl-D-glutamyl-meso-2,6-diaminopimeloyl-D-alanyl-D-alanine <=> Undecaprenyl-diphospho-N-acetylmuramoyl-(N-acetylglucosamine)-L-alanyl-D-glutamyl-meso-2,6-diaminopimeloyl-D-alanyl-D-alanine. Undecaprenyl-diphospho-N-acetylmuramoyl-L-alanyl-D-glutamyl-meso-2,6-diaminopimeloyl-D-alanyl-D-alanine + UDP-N-acetyl-alpha-D-glucosamine <=> Undecaprenyl-diphospho-N-acetylmuramoyl-(N-acetylglucosamine)-L-alanyl-D-glutamyl-meso-2,6-diaminopimeloyl-D-alanyl-D-alanine + UDP (R05032, EC 2.4.1.227). Catalysed by UDP-N-acetylglucosamine--N-acetylmuramyl-(pentapeptide) pyrophosphoryl-undecaprenol N-acetylglucosamine transferase: murG (LIL_11987).
* UDP-glucose <=> D-Glucose 1-phosphate. UDP-glucose + H2O <=> UMP + D-Glucose 1-phosphate (R00287, EC 3.6.1.9). Catalysed by nucleoside triphosphate diphosphatase: mazG.
* Sucrose <=> D-Glucose + D-Fructose. Sucrose + H2O <=> D-Fructose + D-Glucose (R00801, EC 3.2.1.20). Catalysed by alpha-glucosidase: amyA (LIL_12417).
* D-Glucuronolactone <=> D-Glucarate. D-Glucuronolactone + NAD+ + 2 H2O <=> D-Glucarate + NADH + H+ (R02957, EC 1.2.1.3). Catalysed by aldehyde dehydrogenase (NAD+): putA.
* 5-Dehydro-4-deoxy-D-glucarate <=> 2-Hydroxy-3-oxopropanoate. 5-Dehydro-4-deoxy-D-glucarate <=> Pyruvate + 2-Hydroxy-3-oxopropanoate (R02754, EC 4.1.2.20). Catalysed by 2-dehydro-3-deoxyglucarate aldolase: hpcH.
* O-Succinyl-L-homoserine <=> 2-Oxobutanoate. O-Succinyl-L-homoserine + H2O <=> 2-Oxobutanoate + Succinate + Ammonia (R00999, EC 2.5.1.48). Catalysed by cystathionine gamma-synthase: metC.
* O-Succinyl-L-homoserine <=> L-Homocysteine. O-Succinyl-L-homoserine + Hydrogen sulfide <=> L-Homocysteine + Succinate (R01288, EC 2.5.1.48). Catalysed by cystathionine gamma-synthase: metC.
* Indole-3-acetaldehyde <=> Indole-3-acetate. Indole-3-acetaldehyde + NAD+ + H2O <=> Indole-3-acetate + NADH + H+ (R02678, EC 1.2.1.3). Catalysed by aldehyde dehydrogenase (NAD+): putA.
* (Indol-3-yl)acetamide <=> Indole-3-acetate. (Indol-3-yl)acetamide + H2O <=> Indole-3-acetate + Ammonia (R03096, EC 3.5.1.4). Catalysed by amidase: gatA1.
* 3-Hydroxyanthranilate <=> Cinnavalininate. 2 3-Hydroxyanthranilate + 4 Oxygen <=> Cinnavalininate + 2 Superoxide + 2 Hydrogen peroxide + 2 H+ (R02670, EC 1.11.1.6). Catalysed by catalase: katE (LIL_12152).
* Nicotinate D-ribonucleotide <=> Deamino-NAD+. Deamino-NAD+ + H2O <=> AMP + Nicotinate D-ribonucleotide (R03004, EC 3.6.1.9). Catalysed by nucleoside triphosphate diphosphatase: mazG.
* Nicotinate D-ribonucleotide <=> Nicotinate D-ribonucleoside. Nicotinate D-ribonucleotide + H2O <=> Nicotinate D-ribonucleoside + Orthophosphate (R03346, EC 3.1.3.5). Catalysed by 5'/3'-nucleotidase: surE.
* NAD+ <=> Nicotinamide. NAD+ + Histone N6-acetyl-L-lysine + H2O <=> Nicotinamide + Histone-L-lysine + O-Acetyl-ADP-ribose + H+ (R10633, EC 2.3.1.286). Catalysed by NAD-dependent protein deacetylase/lipoamidase: sir2 (LIL_11803).
